A KEGG organism pathway
Organism: Lactiplantibacillus plantarum ST-III (Prokaryotes > Bacteria > Bacilli > Lactiplantibacillus)
Derived from the reference map by orthology, which does not show that the pathway is active here.

[Reactions]
- L-Tyrosine <=> 3-(4-Hydroxyphenyl)pyruvate. L-Tyrosine + 2-Oxoglutarate <=> 3-(4-Hydroxyphenyl)pyruvate + L-Glutamate (R00734, EC 2.6.1.9). Catalysed by histidinol-phosphate aminotransferase: hisC (LPST_C2102).
- 4-Hydroxyphenylacetate => 3,4-Dihydroxyphenylacetate. 4-Hydroxyphenylacetate + Oxygen + NADH + H+ <=> 3,4-Dihydroxyphenylacetate + NAD+ + H2O (R02698, EC 1.14.14.9). Catalysed by 4-hydroxyphenylacetate 3-monooxygenase: LPST_C0059.
- 4-Hydroxyphenylacetaldehyde => 4-Hydroxyphenylethanol. 4-Hydroxyphenylethanol + NAD+ <=> 4-Hydroxyphenylacetaldehyde + NADH + H+ (R04304, EC 1.1.1.90). Catalysed by aryl-alcohol dehydrogenase: LPST_C2513.
- 2-Hydroxyhepta-2,4-dienedioate => 2,4-Dihydroxyhept-2-enedioate. 2-Hydroxyhepta-2,4-dienedioate + H2O <=> 2,4-Dihydroxyhept-2-enedioate (R06897, EC 4.2.1.-). Catalysed by 2-oxo-hept-3-ene-1,7-dioate hydratase: 2-oxo-hept-3-ene-1 (LPST_C2996).
- Succinate semialdehyde => Succinate. Succinate semialdehyde + NAD+ + H2O <=> Succinate + NADH + H+ (R00713, EC 1.2.1.16). Catalysed by succinate-semialdehyde dehydrogenase / glutarate-semialdehyde dehydrogenase: gabD (LPST_C2541).
- Succinate semialdehyde => Succinate. Succinate semialdehyde + NADP+ + H2O <=> Succinate + NADPH + H+ (R00714, EC 1.2.1.16, 1.2.1.79). Catalysed by succinate-semialdehyde dehydrogenase / glutarate-semialdehyde dehydrogenase: gabD.
- 2-Oxohept-3-enedioate => 2,4-Dihydroxyhept-2-enedioate. 2-Oxohept-3-enedioate + H2O <=> 2,4-Dihydroxyhept-2-enedioate (R04132, EC 4.2.1.-). Catalysed by 2-oxo-hept-3-ene-1,7-dioate hydratase: 2-oxo-hept-3-ene-1.
- 3-Hydroxyphenylacetate => 3,4-Dihydroxyphenylacetate. 3-Hydroxyphenylacetate + Oxygen + NADH + H+ <=> 3,4-Dihydroxyphenylacetate + NAD+ + H2O (R03299, EC 1.14.14.9). Catalysed by 4-hydroxyphenylacetate 3-monooxygenase: LPST_C0059.
- 3,4-Dihydroxyphenylethyleneglycol <=> 3,4-Dihydroxymandelaldehyde. 3,4-Dihydroxyphenylethyleneglycol + NAD+ <=> 3,4-Dihydroxymandelaldehyde + NADH + H+ (R04880, EC 1.1.1.1). Catalysed by acetaldehyde dehydrogenase / alcohol dehydrogenase: acdH (LPST_C0274), adhE (LPST_C2992).

The pathway described above: Tyrosine metabolism - Lactiplantibacillus plantarum ST-III
KEGG pathway lps00350
Class: Metabolism > Amino acid metabolism
